Bacterial secretion system - Salmonella enterica subsp. enterica serovar Enteritidis EC20090135
KEGG pathway sena03070
Organism: Salmonella enterica subsp. enterica serovar Enteritidis EC20090135 (Prokaryotes > Bacteria > Enterobacteria > Salmonella)
The steps and any description are KEGG's general ones. This genome's genes are matched to them by orthology.
Class: Environmental Information Processing > Membrane transport

Gram-negative bacteria secrete a wide range of proteins whose functions include biogenesis of organelles, such as pilli and flagella, nutrient acquisition, virulence, and efflux of drugs and other toxins. Six distinct secretion systems have been shown to mediate protein export through the inner and outer membranes of Gram-negative bacteria. These pathways are highly conserved throughout the Gram-negative bacterial species. In Gram-positive bacteria, secreted proteins are commonly translocated across the single membrane by the Sec pathway or the two-arginine (Tat) pathway.

## Genes
AU38_15405: hypothetical protein [K12340]
AU38_08495: type III secretion system needle protein SsaG [K03221]
AU38_13785: type III secretion system protein PrgI [K03221]
AU38_08555: outer membrane secretin SsaC [K03219]
AU38_08480: type III secretion system lipoprotein SsaJ [K03222]
ssaR (AU38_08430): type III secretion system protein SsaR [K03226]
AU38_08425: type III secretion system protein SsaS [K03227]
AU38_08420: type III secretion system protein SsaT [K03228]
AU38_08415: secretion system apparatus protein SsaU [K03229]
AU38_08455: secretion system apparatus protein SsaV [K03230]
AU38_13900: type III secretion system protein InvA [K03230]
AU38_08450: type III secretion protein ATPase [K03224; EC 7.4.2.8]
AU38_08435: type III secretion system protein SsaQ [K03225]
AU38_13875: type III secretion system protein SpaO [K03225]
secD (AU38_01985): preprotein translocase subunit SecD [K03072]
AU38_01990: preprotein translocase subunit SecF [K03074]
secE (AU38_20355): preprotein translocase subunit SecE [K03073]
secG (AU38_15925): preprotein translocase subunit SecG [K03075]
secY (AU38_16575): preprotein translocase subunit SecY [K03076]
yajC (AU38_01980): preprotein translocase subunit YajC [K03210]
AU38_18675: membrane protein insertase YidC [K03217]
secA (AU38_00680): preprotein translocase subunit SecA [K03070; EC 7.4.2.8]
AU38_00675: SecA regulator SecM [K13301]
AU38_17320: signal recognition particle-docking protein FtsY [K03110]
AU38_17995: preprotein translocase subunit SecB [K03071]
AU38_13175: signal recognition particle [K03106; EC 3.6.5.4]
AU38_19480: preprotein translocase subunit TatA [K03116]
AU38_19485: preprotein translocase [K03117]
AU38_19490: twin-arginine protein translocation system subunit TatC [K03118]
tatE (AU38_03075): preprotein translocase subunit SecE [K03425]
AU38_15120: type VI secretion effector protein (Hcp) [K11903]
